Protein modification in Homo sapiens
Subsystem of NCI_H226 (SysBioChalmers/EnzymeConstrained_humanModels), a genome-scale metabolic model of Homo sapiens. It holds 4 reactions and 131 genes.

1. HMR_7621
   arginine → [protein]-L-arginine + H+ + H2O  (cytosol)

2. HMR_7622, EC 3.5.3.15
   [protein]-L-arginine + H2O → [protein]-L-citrulline + NH3  (cytosol)
   Genes: PADI1 or PADI6

3. HMR_7617, EC 2.7.10.1, 2.7.10.2, 2.7.12.1, 2.7.12.2
   [protein]-L-tyrosine + ATP → [protein]-tyrosine-phosphate + ADP  (cytosol)
   Genes: (ERBB2 and EGFR) or (MAP2K2 and MAP2K1) or MATK or DYRK4 or FYN or CLK1 or MAP2K3 or TNK2 or ERBB3 or MAP2K4 or TIE1 or FGFR2 or FGFR3 or MAP2K7 or FGFR1 or EPHA6 or TYRO3 or JAK2 or ABL1 or CSK or DYRK1B or TYK2 or MET or EPHB6 or TESK1 or PTK7 or TTK or CLK4 or PDGFRB or EPHA4 or DYRK2 or EPHB2 or MAP2K5 or IGF1R or EPHA2 or ABL2 or DYRK3 or FER or DYRK1A or FGFR4 or JAK1 or DDR2 or RYK or MST1R or LMTK2 or AXL or SPRYD3 or PBK or ROR2 or PTK2 or INSR or PEAK1 or TNK1 or YES1 or CLK2 or CLK3 or ROR1 or EPHB4 or SRC or DDR1 or INSL3 or LYN or PRAG1

4. HMR_7618, EC 3.1.3.48
   [protein]-tyrosine-phosphate + H2O → [protein]-L-tyrosine + Pi  (cytosol)
   Genes: PTPRN or PTPRU or PTPN3 or PTPN21 or PTPN18 or PTPN23 or PTPRH or CDC14B or DUSP12 or SSH1 or PTPN4 or MTMR3 or CDKN3 or CDC25B or PTPRS or DUSP3 or PTPMT1 or DUSP16 or PTPN6 or PTP4A1 or EYA4 or EPM2A or DUSP22 or DNAJC6 or DUSP1 or DUSP4 or PTPN12 or STYXL1 or PTPRE or PTPRA or DUSP5 or DUSP6 or SSH2 or PTPRF or ACP1 or DUSP11 or PTPRG or PTPRJ or PTPN14 or PTPRK or PTPRR or PTPRD or DUSP2 or PTPDC1 or EYA3 or CDC25C or DUSP23 or PTPN13 or CDC25A or DUSP7 or DUSP18 or PTPN9 or SSH3 or PTPRM or PTPN2 or PTPN11 or PTP4A2 or PTP4A3 or DUSP8 or DUSP28 or PTPN1 or CHMP4A or TPTE or DUSP14